Thiamine metabolism in Escherichia coli PA35
Subsystem of AGORA2 Escherichia coli PA35, a genome-scale metabolic model of Escherichia coli PA35, version 2.01. It holds 14 reactions and 14 genes.

1. 4-amino-5-hydroxymethyl-2-methylpyrimidine synthetase
   5-amino-1-(5-phospho-D-ribosyl)imidazole + H2O => 4-Amino-5-hydroxymethyl-2-methylpyrimidine + glycolaldehyde + 0.5 O2 + phosphate  (cytosol)
   Genes: BC24_RS01160

2. hydroxymethylpyrimidine kinase (ATP), EC 2.7.1.49
   4-Amino-5-hydroxymethyl-2-methylpyrimidine + ATP => 4-Amino-2-methyl-5-phosphomethylpyrimidine + ADP + H+  (cytosol)
   Genes: BC24_RS10905

3. phosphomethylpyrimidine kinase, EC 2.7.4.7
   4-Amino-2-methyl-5-phosphomethylpyrimidine + ATP => 2-Methyl-4-amino-5-hydroxymethylpyrimidine diphosphate + ADP  (cytosol)
   Genes: 1051352.3.3039_18.peg

4. thiamine-phosphate diphosphorylase, EC 2.5.1.3
   2-Methyl-4-amino-5-hydroxymethylpyrimidine diphosphate + 4-Methyl-5-(2-phosphoethyl)-thiazole + H+ => Diphosphate + Thiamin monophosphate  (cytosol)
   Genes: BC24_RS01165

5. Thiamin Phosphatase, EC 3.1.3.1, 3.1.3.100, 3.1.3.2
   H2O + Thiamin monophosphate => phosphate + Thiamin  (cytosol)

6. thiamine kinase, EC 2.7.1.89
   ATP + Thiamin => ADP + H+ + Thiamin monophosphate  (cytosol)
   Genes: BC24_RS16195

7. thiamine-phosphate kinase, EC 2.7.4.16
   ATP + Thiamin monophosphate => ADP + Thiamine diphosphate  (cytosol)
   Genes: BC24_RS20350

8. Thiamine-phosphate diphosphorylase
   2-Methyl-4-amino-5-hydroxymethylpyrimidine diphosphate + 4-Methyl-5-[2-(phosphonooxy)ethyl]-1,3-thiazole-2-carboxylate + 2 H+ <=> CO2 + Diphosphate + Thiamin monophosphate  (cytosol)
   Genes: 1051352.3.5142_5.peg

9. 4-amino-2-methyl-5-phosphomethylpyrimidine synthetase
   5-amino-1-(5-phospho-D-ribosyl)imidazole + H2O + NAD+ => 4-Amino-2-methyl-5-phosphomethylpyrimidine + 2 Formate + 3 H+ + NADH  (cytosol)

10. 4-amino-2-methyl-5-phosphomethylpyrimidine synthetase
   5-amino-1-(5-phospho-D-ribosyl)imidazole + S-Adenosyl-L-methionine => 4-Amino-2-methyl-5-phosphomethylpyrimidine + carbon monoxide + 5-Deoxyadenosine + Formate + 2 H+ + L-methionine  (cytosol)
   Genes: 1051352.3.5143_16.peg

11. hydroxyethylthiazole kinase, EC 2.7.1.50
   4-Methyl-5-(2-hydroxyethyl)-thiazole + ATP => 4-Methyl-5-(2-phosphoethyl)-thiazole + ADP + H+  (cytosol)
   Genes: BC24_RS10900

12. tRNA uracil 4-sulfurtransferase
   Adenylyl-[ThiS protein] + S-sulfanylcysteine-[IscS protein] + NADPH <=> AMP + HS-[IscS protein] + NADP+ + Thiocarboxy-[ThiS protein]  (cytosol)
   Genes: 1051352.3.925_15.peg

13. Thiazole synthase
   1-deoxy-D-xylulose 5-phosphate + Iminoglycine + Thiocarboxy-[ThiS protein] <=> 2-[(2R,5Z)-2-Carboxy-4-methylthiazol-5(2H)-ylidene]ethyl phosphate + 2 H2O + H+ + [ThiS protein]  (cytosol)
   Genes: 1051352.3.5139.peg

14. thiazole phosphate synthesis
   ATP + L-cysteine + 1-deoxy-D-xylulose 5-phosphate + L-tyrosine => 4-Hydroxy-benzyl alcohol + 4-Methyl-5-(2-phosphoethyl)-thiazole + L-alanine + AMP + CO2 + H2O + H+ + Diphosphate  (cytosol)
   Genes: unknown genes and BC24_RS01180 and BC24_RS01170 and BC24_RS01175 and unknown gene